One subsystem of ModelinRefCondition_gtp_c (bgoli/cbmpy-dev), a genome-scale metabolic model of an organism or community that the file does not name: 10 reactions.
The model file names no subsystems; reactions are grouped by the subsystem or pathway that their identifiers have in BiGG, VMH, KEGG or MetaCyc, so a group may be only a fragment of its pathway.

1. Imidazole acetaldeyde dehydrogenase, EC 1.2.1.3
   NAD+ + H2O + Imidazole-4-acetaldehyde => 2 H+ + NADH + Imidazole-4-acetate  (cytosol)

2. phosphoribosylpyrophosphate synthetase, EC 2.7.6.1
   ATP + alpha-D-Ribose 5-phosphate <=> H+ + AMP + 5-Phospho-alpha-D-ribose 1-diphosphate  (cytosol)

3. ATP phosphoribosyltransferase, EC 2.4.2.17
   ATP + 5-Phospho-alpha-D-ribose 1-diphosphate => Diphosphate + 1-(5-Phosphoribosyl)-ATP  (cytosol)

4. phosphoribosyl-ATP pyrophosphatase, EC 3.6.1.31
   H2O + 1-(5-Phosphoribosyl)-ATP => H+ + Diphosphate + 1-(5-Phosphoribosyl)-AMP  (cytosol)

5. phosphoribosyl-AMP cyclohydrolase, EC 3.5.4.19
   H2O + 1-(5-Phosphoribosyl)-AMP => 1-(5-Phosphoribosyl)-5-[(5-phosphoribosylamino)methylideneamino]imidazole-4-carboxamide  (cytosol)

6. Imidazole-glycerol-3-phosphate synthase, EC 2.4.2.-, 4.1.3.-, 4.3.2.
   L-Glutamine + 5-[(5-phospho-1-deoxyribulos-1-ylamino)methylideneamino]-1-(5-phosphoribosyl)imidazole-4-carboxamide => H+ + L-Glutamate + 5-Amino-1-(5-Phospho-D-ribosyl)imidazole-4-carboxamide + D-erythro-1-(Imidazol-4-yl)glycerol 3-phosphate  (cytosol)

7. imidazoleglycerol-phosphate dehydratase, EC 4.2.1.19
   D-erythro-1-(Imidazol-4-yl)glycerol 3-phosphate => H2O + 3-(Imidazol-4-yl)-2-oxopropyl phosphate  (cytosol)

8. histidinol-phosphate transaminase, EC 2.6.1.9
   L-Glutamate + 3-(Imidazol-4-yl)-2-oxopropyl phosphate => 2-Oxoglutarate + L-Histidinol phosphate  (cytosol)

9. histidinol-phosphatase, EC 3.1.3.15
   H2O + L-Histidinol phosphate => Phosphate + L-Histidinol  (cytosol)

10. histidinol dehydrogenase, EC 1.1.1.23
   2 NAD+ + H2O + L-Histidinol => 3 H+ + 2 NADH + L-Histidine  (cytosol)

Subsystem: Histidine metabolism